One subsystem of model (SysBioChalmers/EnzymeConstrained_humanModels), a genome-scale metabolic model of Homo sapiens: 22 reactions and 12 genes.

1. HMR_0010, EC 3.1.1.23
   1-acylglycerol-VLDL pool + H2O → fatty acid-LD-TG1 pool + glycerol  (cytosol)
   Genes: MGLL or ABHD12 or ABHD6

2. HMR_0031
   0.19 1,2-diacylglycerol-LD-TAG pool + 0.0014 1-acyl-PE pool + 0.0024 1-radyl-2-acyl-sn-glycero-3-phosphocholine + 0.0006 2-lysolecithin pool + 0.005 cholesterol + 0.34 cholesterol-ester pool + 0.005 fatty acid-LD-TG1 pool + 0.0008 O-1-alk-1-enyl-2-acyl-sn-glycero-3-phosphoethanolamine + 0.0092 PC-LD pool + 0.0034 PE-LD pool + 0.0016 PI pool + 0.0002 PS-LD pool + 0.0004 SM pool + 0.44 TAG-LD pool → lipid droplet  (cytosol)
   Genes: PLIN3 or PLIN2 or BSCL2 or FITM2

3. HMR_0032
   lipid droplet → 0.19 1,2-diacylglycerol-LD-TAG pool + 0.0014 1-acyl-PE pool + 0.0024 1-radyl-2-acyl-sn-glycero-3-phosphocholine + 0.0006 2-lysolecithin pool + 0.005 cholesterol + 0.34 cholesterol-ester pool + 0.005 fatty acid-LD-TG1 pool + 0.0008 O-1-alk-1-enyl-2-acyl-sn-glycero-3-phosphoethanolamine + 0.0092 PC-LD pool + 0.0034 PE-LD pool + 0.0016 PI pool + 0.0002 PS-LD pool + 0.0004 SM pool + 0.44 TAG-LD pool  (cytosol)
   Genes: PRKACA or PRKACB or PPP1CA or PPP1CC or PPP1CB

4. HMR_0545
   0.0001 (10Z)-heptadecenoyl-CoA + 0.0001 (11Z)-docosenoyl-CoA + 0.0001 (11Z)-eicosenoyl-CoA + 0.0001 (11Z,14Z)-eicosadienoyl-CoA + 0.0001 (11Z,14Z,17Z)-eicosatrienoyl-CoA + 0.0001 (13Z)-docosenoyl-CoA + 0.0001 (13Z)-eicosenoyl-CoA + 0.0001 (13Z)-octadecenoyl-CoA + 0.0001 (13Z,16Z)-docosadienoyl-CoA + 0.0001 (15Z)-tetracosenoyl-CoA + 0.0008 (4Z,7Z,10Z,13Z,16Z)-docosapentaenoyl-CoA + 0.0268 (4Z,7Z,10Z,13Z,16Z,19Z)-docosahexaenoyl-CoA + 0.0001 (5Z,8Z,11Z)-eicosatrienoyl-CoA + 0.0068 (5Z,8Z,11Z,14Z,17Z)-eicosapentaenoyl-CoA + 0.0001 (6Z,9Z)-octadecadienoyl-CoA + 0.0024 (6Z,9Z,12Z,15Z)-octadecatetraenoyl-CoA + 0.0001 (6Z,9Z,12Z,15Z,18Z)-tetracosapentaenoyl-CoA + 0.0001 (6Z,9Z,12Z,15Z,18Z,21Z)-tetracosahexaenoyl-CoA + 0.0001 (7Z)-octadecenoyl-CoA + 0.0001 (7Z)-tetradecenoyl-CoA + 0.0008 (7Z,10Z,13Z,16Z)-docosatetraenoyl-CoA + 0.0053 (7Z,10Z,13Z,16Z,19Z)-docosapentaenoyl-CoA + 0.0001 (8Z,11Z)-eicosadienoyl-CoA + 0.0001 (8Z,11Z,14Z,17Z)-eicosatetraenoyl-CoA + 0.0001 (9E)-octadecenoyl-CoA + 0.0001 (9E)-tetradecenoyl-CoA + 0.0001 (9Z,12Z,15Z,18Z)-tetracosatetraenoyl-CoA + 0.0001 (9Z,12Z,15Z,18Z,21Z)-tetracosapentaenoyl-CoA + 0.0001 10,13,16,19-docosatetraenoyl-CoA + 0.0001 10,13,16-docosatrienoyl-CoA + 0.0001 12,15,18,21-tetracosatetraenoyl-CoA + 0.0001 13,16,19-docosatrienoyl-CoA + 0.0001 5-tetradecenoyl-CoA + 0.0288 7-hexadecenoyl-CoA + 0.0001 9-eicosenoyl-CoA + 0.0001 9-heptadecenoyl-CoA + 0.0544 arachidonyl-CoA + 0.0241 cis-vaccenoyl-CoA + 0.0091 dihomo-gamma-linolenoyl-CoA + 0.0001 docosanoyl-CoA + 0.0001 eicosanoyl-CoA + 0.0048 gamma-linolenoyl-CoA + 0.0001 heneicosanoyl-CoA + 0.0001 heptadecanoyl-CoA + 0.0001 hexacosanoyl-CoA + 0.0001 hexacosenoyl-CoA + 0.0001 lauroyl-CoA + 0.0031 linolenoyl-CoA + 0.16 linoleoyl-CoA + 0.0174 myristoyl-CoA + 0.0001 nonadecanoyl-CoA + 0.2632 oleoyl-CoA + 0.0001 palmitoleoyl-CoA + 0.27 palmitoyl-CoA + 0.0001 pentadecanoyl-CoA + 0.118 stearoyl-CoA + 0.0001 tetracosanoyl-CoA + 0.0001 tricosanoyl-CoA + 0.0001 tridecanoyl-CoA → acyl-CoA-CL pool  (cytosol)
   Evidence: PMID 1550861

5. HMR_0546
   0.0001 (10Z)-heptadecenoyl-CoA + 0.0001 (11Z)-docosenoyl-CoA + 0.0001 (11Z)-eicosenoyl-CoA + 0.0001 (11Z,14Z)-eicosadienoyl-CoA + 0.0001 (11Z,14Z,17Z)-eicosatrienoyl-CoA + 0.0001 (13Z)-docosenoyl-CoA + 0.0001 (13Z)-eicosenoyl-CoA + 0.0001 (13Z)-octadecenoyl-CoA + 0.0001 (13Z,16Z)-docosadienoyl-CoA + 0.0001 (15Z)-tetracosenoyl-CoA + 0.0016 (4Z,7Z,10Z,13Z,16Z)-docosapentaenoyl-CoA + 0.0081 (4Z,7Z,10Z,13Z,16Z,19Z)-docosahexaenoyl-CoA + 0.0001 (5Z,8Z,11Z)-eicosatrienoyl-CoA + 0.0003 (5Z,8Z,11Z,14Z,17Z)-eicosapentaenoyl-CoA + 0.0001 (6Z,9Z)-octadecadienoyl-CoA + 0.0025 (6Z,9Z,12Z,15Z)-octadecatetraenoyl-CoA + 0.0001 (6Z,9Z,12Z,15Z,18Z)-tetracosapentaenoyl-CoA + 0.0001 (6Z,9Z,12Z,15Z,18Z,21Z)-tetracosahexaenoyl-CoA + 0.0001 (7Z)-octadecenoyl-CoA + 0.0001 (7Z)-tetradecenoyl-CoA + 0.0032 (7Z,10Z,13Z,16Z)-docosatetraenoyl-CoA + 0.0018 (7Z,10Z,13Z,16Z,19Z)-docosapentaenoyl-CoA + 0.0001 (8Z,11Z)-eicosadienoyl-CoA + 0.0001 (8Z,11Z,14Z,17Z)-eicosatetraenoyl-CoA + 0.0001 (9E)-octadecenoyl-CoA + 0.0001 (9E)-tetradecenoyl-CoA + 0.0001 (9Z,12Z,15Z,18Z)-tetracosatetraenoyl-CoA + 0.0001 (9Z,12Z,15Z,18Z,21Z)-tetracosapentaenoyl-CoA + 0.0001 10,13,16,19-docosatetraenoyl-CoA + 0.0001 10,13,16-docosatrienoyl-CoA + 0.0001 12,15,18,21-tetracosatetraenoyl-CoA + 0.0001 13,16,19-docosatrienoyl-CoA + 0.0001 5-tetradecenoyl-CoA + 0.0229 7-hexadecenoyl-CoA + 0.0001 9-eicosenoyl-CoA + 0.0001 9-heptadecenoyl-CoA + 0.0521 arachidonyl-CoA + 0.0217 cis-vaccenoyl-CoA + 0.0023 dihomo-gamma-linolenoyl-CoA + 0.0001 docosanoyl-CoA + 0.0001 eicosanoyl-CoA + 0.003 gamma-linolenoyl-CoA + 0.0001 heneicosanoyl-CoA + 0.0001 heptadecanoyl-CoA + 0.0001 hexacosanoyl-CoA + 0.0001 hexacosenoyl-CoA + 0.0001 lauroyl-CoA + 0.0119 linolenoyl-CoA + 0.281 linoleoyl-CoA + 0.0024 myristoyl-CoA + 0.0001 nonadecanoyl-CoA + 0.4226 oleoyl-CoA + 0.0001 palmitoleoyl-CoA + 0.12 palmitoyl-CoA + 0.0001 pentadecanoyl-CoA + 0.0384 stearoyl-CoA + 0.0001 tetracosanoyl-CoA + 0.0001 tricosanoyl-CoA + 0.0001 tridecanoyl-CoA → acyl-CoA-LD-TG2 pool  (cytosol)
   Evidence: PMID 16137923

6. HMR_0547
   0.0001 (10Z)-heptadecenoyl-CoA + 0.0001 (11Z)-docosenoyl-CoA + 0.0001 (11Z)-eicosenoyl-CoA + 0.0001 (11Z,14Z)-eicosadienoyl-CoA + 0.0001 (11Z,14Z,17Z)-eicosatrienoyl-CoA + 0.0001 (13Z)-docosenoyl-CoA + 0.0001 (13Z)-eicosenoyl-CoA + 0.0001 (13Z)-octadecenoyl-CoA + 0.0001 (13Z,16Z)-docosadienoyl-CoA + 0.0001 (15Z)-tetracosenoyl-CoA + 0.0011 (4Z,7Z,10Z,13Z,16Z)-docosapentaenoyl-CoA + 0.0221 (4Z,7Z,10Z,13Z,16Z,19Z)-docosahexaenoyl-CoA + 0.0001 (5Z,8Z,11Z)-eicosatrienoyl-CoA + 0.0035 (5Z,8Z,11Z,14Z,17Z)-eicosapentaenoyl-CoA + 0.0001 (6Z,9Z)-octadecadienoyl-CoA + 0.0026 (6Z,9Z,12Z,15Z)-octadecatetraenoyl-CoA + 0.0001 (6Z,9Z,12Z,15Z,18Z)-tetracosapentaenoyl-CoA + 0.0001 (6Z,9Z,12Z,15Z,18Z,21Z)-tetracosahexaenoyl-CoA + 0.0001 (7Z)-octadecenoyl-CoA + 0.0001 (7Z)-tetradecenoyl-CoA + 0.0022 (7Z,10Z,13Z,16Z)-docosatetraenoyl-CoA + 0.0038 (7Z,10Z,13Z,16Z,19Z)-docosapentaenoyl-CoA + 0.0001 (8Z,11Z)-eicosadienoyl-CoA + 0.0001 (8Z,11Z,14Z,17Z)-eicosatetraenoyl-CoA + 0.0001 (9E)-octadecenoyl-CoA + 0.0001 (9E)-tetradecenoyl-CoA + 0.0001 (9Z,12Z,15Z,18Z)-tetracosatetraenoyl-CoA + 0.0001 (9Z,12Z,15Z,18Z,21Z)-tetracosapentaenoyl-CoA + 0.0001 10,13,16,19-docosatetraenoyl-CoA + 0.0001 10,13,16-docosatrienoyl-CoA + 0.0001 12,15,18,21-tetracosatetraenoyl-CoA + 0.0001 13,16,19-docosatrienoyl-CoA + 0.0001 5-tetradecenoyl-CoA + 0.014 7-hexadecenoyl-CoA + 0.0001 9-eicosenoyl-CoA + 0.0001 9-heptadecenoyl-CoA + 0.0264 arachidonyl-CoA + 0.0194 cis-vaccenoyl-CoA + 0.0141 dihomo-gamma-linolenoyl-CoA + 0.0001 docosanoyl-CoA + 0.0001 eicosanoyl-CoA + 0.0081 gamma-linolenoyl-CoA + 0.0001 heneicosanoyl-CoA + 0.0001 heptadecanoyl-CoA + 0.0001 hexacosanoyl-CoA + 0.0001 hexacosenoyl-CoA + 0.0001 lauroyl-CoA + 0.0023 linolenoyl-CoA + 0.278 linoleoyl-CoA + 0.003 myristoyl-CoA + 0.0001 nonadecanoyl-CoA + 0.4519 oleoyl-CoA + 0.0001 palmitoleoyl-CoA + 0.0849 palmitoyl-CoA + 0.0001 pentadecanoyl-CoA + 0.0584 stearoyl-CoA + 0.0001 tetracosanoyl-CoA + 0.0001 tricosanoyl-CoA + 0.0001 tridecanoyl-CoA → acyl-CoA-LD-TG3 pool  (cytosol)
   Evidence: PMID 16137924

7. HMR_0548
   0.0005 (10Z)-heptadecenoyl-CoA + 0.0005 (11Z)-docosenoyl-CoA + 0.0005 (11Z)-eicosenoyl-CoA + 0.0005 (11Z,14Z)-eicosadienoyl-CoA + 0.0005 (11Z,14Z,17Z)-eicosatrienoyl-CoA + 0.0005 (13Z)-docosenoyl-CoA + 0.0005 (13Z)-eicosenoyl-CoA + 0.0005 (13Z)-octadecenoyl-CoA + 0.0005 (13Z,16Z)-docosadienoyl-CoA + 0.0005 (15Z)-tetracosenoyl-CoA + 0.0039 (4Z,7Z,10Z,13Z,16Z)-docosapentaenoyl-CoA + 0.0252 (4Z,7Z,10Z,13Z,16Z,19Z)-docosahexaenoyl-CoA + 0.0005 (5Z,8Z,11Z)-eicosatrienoyl-CoA + 0.0109 (5Z,8Z,11Z,14Z,17Z)-eicosapentaenoyl-CoA + 0.0005 (6Z,9Z)-octadecadienoyl-CoA + 0.0026 (6Z,9Z,12Z,15Z)-octadecatetraenoyl-CoA + 0.0005 (6Z,9Z,12Z,15Z,18Z)-tetracosapentaenoyl-CoA + 0.0005 (6Z,9Z,12Z,15Z,18Z,21Z)-tetracosahexaenoyl-CoA + 0.0005 (7Z)-octadecenoyl-CoA + 0.0005 (7Z)-tetradecenoyl-CoA + 0.0011 (7Z,10Z,13Z,16Z)-docosatetraenoyl-CoA + 0.0056 (7Z,10Z,13Z,16Z,19Z)-docosapentaenoyl-CoA + 0.0005 (8Z,11Z)-eicosadienoyl-CoA + 0.0178 (8Z,11Z,14Z,17Z)-eicosatetraenoyl-CoA + 0.0005 (9E)-octadecenoyl-CoA + 0.0005 (9E)-tetradecenoyl-CoA + 0.0005 (9Z,12Z,15Z,18Z)-tetracosatetraenoyl-CoA + 0.0005 (9Z,12Z,15Z,18Z,21Z)-tetracosapentaenoyl-CoA + 0.0005 10,13,16,19-docosatetraenoyl-CoA + 0.0005 10,13,16-docosatrienoyl-CoA + 0.0005 12,15,18,21-tetracosatetraenoyl-CoA + 0.0005 13,16,19-docosatrienoyl-CoA + 0.0005 5-tetradecenoyl-CoA + 0.0105 7-hexadecenoyl-CoA + 0.0005 9-eicosenoyl-CoA + 0.0005 9-heptadecenoyl-CoA + 0.0709 arachidonyl-CoA + 0.0271 cis-vaccenoyl-CoA + 0.0228 dihomo-gamma-linolenoyl-CoA + 0.0005 docosanoyl-CoA + 0.0005 eicosanoyl-CoA + 0.0036 gamma-linolenoyl-CoA + 0.0005 heneicosanoyl-CoA + 0.0005 heptadecanoyl-CoA + 0.0005 hexacosanoyl-CoA + 0.0005 hexacosenoyl-CoA + 0.0005 lauroyl-CoA + 0.0047 linolenoyl-CoA + 0.2479 linoleoyl-CoA + 0.0054 myristoyl-CoA + 0.0005 nonadecanoyl-CoA + 0.1143 oleoyl-CoA + 0.0005 palmitoleoyl-CoA + 0.2781 palmitoyl-CoA + 0.0005 pentadecanoyl-CoA + 0.1271 stearoyl-CoA + 0.0005 tetracosanoyl-CoA + 0.0005 tricosanoyl-CoA + 0.0005 tridecanoyl-CoA → acyl-CoA-LD-PC pool  (cytosol)
   Evidence: PMID 16137925

8. HMR_0549
   0.0005 (10Z)-heptadecenoyl-CoA + 0.0005 (11Z)-docosenoyl-CoA + 0.0005 (11Z)-eicosenoyl-CoA + 0.0005 (11Z,14Z)-eicosadienoyl-CoA + 0.0005 (11Z,14Z,17Z)-eicosatrienoyl-CoA + 0.0005 (13Z)-docosenoyl-CoA + 0.0005 (13Z)-eicosenoyl-CoA + 0.0005 (13Z)-octadecenoyl-CoA + 0.0005 (13Z,16Z)-docosadienoyl-CoA + 0.0005 (15Z)-tetracosenoyl-CoA + 0.0052 (4Z,7Z,10Z,13Z,16Z)-docosapentaenoyl-CoA + 0.0459 (4Z,7Z,10Z,13Z,16Z,19Z)-docosahexaenoyl-CoA + 0.0005 (5Z,8Z,11Z)-eicosatrienoyl-CoA + 0.0221 (5Z,8Z,11Z,14Z,17Z)-eicosapentaenoyl-CoA + 0.0005 (6Z,9Z)-octadecadienoyl-CoA + 0.0025 (6Z,9Z,12Z,15Z)-octadecatetraenoyl-CoA + 0.0005 (6Z,9Z,12Z,15Z,18Z)-tetracosapentaenoyl-CoA + 0.0005 (6Z,9Z,12Z,15Z,18Z,21Z)-tetracosahexaenoyl-CoA + 0.0005 (7Z)-octadecenoyl-CoA + 0.0005 (7Z)-tetradecenoyl-CoA + 0.0007 (7Z,10Z,13Z,16Z)-docosatetraenoyl-CoA + 0.0067 (7Z,10Z,13Z,16Z,19Z)-docosapentaenoyl-CoA + 0.0005 (8Z,11Z)-eicosadienoyl-CoA + 0.0163 (8Z,11Z,14Z,17Z)-eicosatetraenoyl-CoA + 0.0005 (9E)-octadecenoyl-CoA + 0.0005 (9E)-tetradecenoyl-CoA + 0.0005 (9Z,12Z,15Z,18Z)-tetracosatetraenoyl-CoA + 0.0005 (9Z,12Z,15Z,18Z,21Z)-tetracosapentaenoyl-CoA + 0.0005 10,13,16,19-docosatetraenoyl-CoA + 0.0005 10,13,16-docosatrienoyl-CoA + 0.0005 12,15,18,21-tetracosatetraenoyl-CoA + 0.0005 13,16,19-docosatrienoyl-CoA + 0.0005 5-tetradecenoyl-CoA + 0.0327 7-hexadecenoyl-CoA + 0.0005 9-eicosenoyl-CoA + 0.0005 9-heptadecenoyl-CoA + 0.2125 arachidonyl-CoA + 0.0285 cis-vaccenoyl-CoA + 0.0411 dihomo-gamma-linolenoyl-CoA + 0.0005 docosanoyl-CoA + 0.0005 eicosanoyl-CoA + 0.0011 gamma-linolenoyl-CoA + 0.0005 heneicosanoyl-CoA + 0.0005 heptadecanoyl-CoA + 0.0005 hexacosanoyl-CoA + 0.0005 hexacosenoyl-CoA + 0.0005 lauroyl-CoA + 0.0166 linolenoyl-CoA + 0.1312 linoleoyl-CoA + 0.0319 myristoyl-CoA + 0.0005 nonadecanoyl-CoA + 0.0619 oleoyl-CoA + 0.0005 palmitoleoyl-CoA + 0.1243 palmitoyl-CoA + 0.0005 pentadecanoyl-CoA + 0.1983 stearoyl-CoA + 0.0005 tetracosanoyl-CoA + 0.0005 tricosanoyl-CoA + 0.0005 tridecanoyl-CoA → acyl-CoA-LD-PE pool  (cytosol)
   Evidence: PMID 16137926

9. HMR_0550
   0.0005 (10Z)-heptadecenoyl-CoA + 0.0005 (11Z)-docosenoyl-CoA + 0.0005 (11Z)-eicosenoyl-CoA + 0.0005 (11Z,14Z)-eicosadienoyl-CoA + 0.0005 (11Z,14Z,17Z)-eicosatrienoyl-CoA + 0.0005 (13Z)-docosenoyl-CoA + 0.0005 (13Z)-eicosenoyl-CoA + 0.0005 (13Z)-octadecenoyl-CoA + 0.0005 (13Z,16Z)-docosadienoyl-CoA + 0.0005 (15Z)-tetracosenoyl-CoA + 0.0055 (4Z,7Z,10Z,13Z,16Z)-docosapentaenoyl-CoA + 0.0931 (4Z,7Z,10Z,13Z,16Z,19Z)-docosahexaenoyl-CoA + 0.0005 (5Z,8Z,11Z)-eicosatrienoyl-CoA + 0.0286 (5Z,8Z,11Z,14Z,17Z)-eicosapentaenoyl-CoA + 0.0005 (6Z,9Z)-octadecadienoyl-CoA + 0.0025 (6Z,9Z,12Z,15Z)-octadecatetraenoyl-CoA + 0.0005 (6Z,9Z,12Z,15Z,18Z)-tetracosapentaenoyl-CoA + 0.0005 (6Z,9Z,12Z,15Z,18Z,21Z)-tetracosahexaenoyl-CoA + 0.0005 (7Z)-octadecenoyl-CoA + 0.0005 (7Z)-tetradecenoyl-CoA + 0.0043 (7Z,10Z,13Z,16Z)-docosatetraenoyl-CoA + 0.0329 (7Z,10Z,13Z,16Z,19Z)-docosapentaenoyl-CoA + 0.0005 (8Z,11Z)-eicosadienoyl-CoA + 0.0174 (8Z,11Z,14Z,17Z)-eicosatetraenoyl-CoA + 0.0005 (9E)-octadecenoyl-CoA + 0.0005 (9E)-tetradecenoyl-CoA + 0.0005 (9Z,12Z,15Z,18Z)-tetracosatetraenoyl-CoA + 0.0005 (9Z,12Z,15Z,18Z,21Z)-tetracosapentaenoyl-CoA + 0.0005 10,13,16,19-docosatetraenoyl-CoA + 0.0005 10,13,16-docosatrienoyl-CoA + 0.0005 12,15,18,21-tetracosatetraenoyl-CoA + 0.0005 13,16,19-docosatrienoyl-CoA + 0.0005 5-tetradecenoyl-CoA + 0.0058 7-hexadecenoyl-CoA + 0.0005 9-eicosenoyl-CoA + 0.0005 9-heptadecenoyl-CoA + 0.2005 arachidonyl-CoA + 0.0131 cis-vaccenoyl-CoA + 0.0089 dihomo-gamma-linolenoyl-CoA + 0.0005 docosanoyl-CoA + 0.0005 eicosanoyl-CoA + 0.0011 gamma-linolenoyl-CoA + 0.0005 heneicosanoyl-CoA + 0.0005 heptadecanoyl-CoA + 0.0005 hexacosanoyl-CoA + 0.0005 hexacosenoyl-CoA + 0.0005 lauroyl-CoA + 0.0035 linolenoyl-CoA + 0.0177 linoleoyl-CoA + 0.0055 myristoyl-CoA + 0.0005 nonadecanoyl-CoA + 0.0323 oleoyl-CoA + 0.0005 palmitoleoyl-CoA + 0.0337 palmitoyl-CoA + 0.0005 pentadecanoyl-CoA + 0.4731 stearoyl-CoA + 0.0005 tetracosanoyl-CoA + 0.0005 tricosanoyl-CoA + 0.0005 tridecanoyl-CoA → acyl-CoA-LD-PS pool  (cytosol)
   Evidence: PMID 16137927

10. HMR_0551
   0.0005 (10Z)-heptadecenoyl-CoA + 0.0005 (11Z)-docosenoyl-CoA + 0.0005 (11Z)-eicosenoyl-CoA + 0.0005 (11Z,14Z)-eicosadienoyl-CoA + 0.0005 (11Z,14Z,17Z)-eicosatrienoyl-CoA + 0.0005 (13Z)-docosenoyl-CoA + 0.0005 (13Z)-eicosenoyl-CoA + 0.0005 (13Z)-octadecenoyl-CoA + 0.0005 (13Z,16Z)-docosadienoyl-CoA + 0.0005 (15Z)-tetracosenoyl-CoA + 0.0124 (4Z,7Z,10Z,13Z,16Z)-docosapentaenoyl-CoA + 0.0269 (4Z,7Z,10Z,13Z,16Z,19Z)-docosahexaenoyl-CoA + 0.0005 (5Z,8Z,11Z)-eicosatrienoyl-CoA + 0.0043 (5Z,8Z,11Z,14Z,17Z)-eicosapentaenoyl-CoA + 0.0005 (6Z,9Z)-octadecadienoyl-CoA + 0.0027 (6Z,9Z,12Z,15Z)-octadecatetraenoyl-CoA + 0.0005 (6Z,9Z,12Z,15Z,18Z)-tetracosapentaenoyl-CoA + 0.0005 (6Z,9Z,12Z,15Z,18Z,21Z)-tetracosahexaenoyl-CoA + 0.0005 (7Z)-octadecenoyl-CoA + 0.0005 (7Z)-tetradecenoyl-CoA + 0.0031 (7Z,10Z,13Z,16Z)-docosatetraenoyl-CoA + 0.0101 (7Z,10Z,13Z,16Z,19Z)-docosapentaenoyl-CoA + 0.0005 (8Z,11Z)-eicosadienoyl-CoA + 0.0179 (8Z,11Z,14Z,17Z)-eicosatetraenoyl-CoA + 0.0005 (9E)-octadecenoyl-CoA + 0.0005 (9E)-tetradecenoyl-CoA + 0.0005 (9Z,12Z,15Z,18Z)-tetracosatetraenoyl-CoA + 0.0005 (9Z,12Z,15Z,18Z,21Z)-tetracosapentaenoyl-CoA + 0.0005 10,13,16,19-docosatetraenoyl-CoA + 0.0005 10,13,16-docosatrienoyl-CoA + 0.0005 12,15,18,21-tetracosatetraenoyl-CoA + 0.0005 13,16,19-docosatrienoyl-CoA + 0.0005 5-tetradecenoyl-CoA + 0.0053 7-hexadecenoyl-CoA + 0.0005 9-eicosenoyl-CoA + 0.0005 9-heptadecenoyl-CoA + 0.2118 arachidonyl-CoA + 0.0266 cis-vaccenoyl-CoA + 0.0228 dihomo-gamma-linolenoyl-CoA + 0.0005 docosanoyl-CoA + 0.0005 eicosanoyl-CoA + 0.0012 gamma-linolenoyl-CoA + 0.0005 heneicosanoyl-CoA + 0.0005 heptadecanoyl-CoA + 0.0005 hexacosanoyl-CoA + 0.0005 hexacosenoyl-CoA + 0.0005 lauroyl-CoA + 0.0019 linolenoyl-CoA + 0.0678 linoleoyl-CoA + 0.0056 myristoyl-CoA + 0.0005 nonadecanoyl-CoA + 0.136 oleoyl-CoA + 0.0005 palmitoleoyl-CoA + 0.0678 palmitoyl-CoA + 0.0005 pentadecanoyl-CoA + 0.3553 stearoyl-CoA + 0.0005 tetracosanoyl-CoA + 0.0005 tricosanoyl-CoA + 0.0005 tridecanoyl-CoA → acyl-CoA-LD-PI pool  (cytosol)
   Evidence: PMID 16137928

11. HMR_0553
   0.0001 (10Z)-heptadecenoyl-CoA + 0.0001 (11Z)-docosenoyl-CoA + 0.0001 (11Z)-eicosenoyl-CoA + 0.0001 (11Z,14Z)-eicosadienoyl-CoA + 0.0001 (11Z,14Z,17Z)-eicosatrienoyl-CoA + 0.0001 (13Z)-docosenoyl-CoA + 0.0001 (13Z)-eicosenoyl-CoA + 0.0001 (13Z)-octadecenoyl-CoA + 0.0001 (13Z,16Z)-docosadienoyl-CoA + 0.0001 (15Z)-tetracosenoyl-CoA + 0.0016 (4Z,7Z,10Z,13Z,16Z)-docosapentaenoyl-CoA + 0.0081 (4Z,7Z,10Z,13Z,16Z,19Z)-docosahexaenoyl-CoA + 0.0001 (5Z,8Z,11Z)-eicosatrienoyl-CoA + 0.0003 (5Z,8Z,11Z,14Z,17Z)-eicosapentaenoyl-CoA + 0.0001 (6Z,9Z)-octadecadienoyl-CoA + 0.0025 (6Z,9Z,12Z,15Z)-octadecatetraenoyl-CoA + 0.0001 (6Z,9Z,12Z,15Z,18Z)-tetracosapentaenoyl-CoA + 0.0001 (6Z,9Z,12Z,15Z,18Z,21Z)-tetracosahexaenoyl-CoA + 0.0001 (7Z)-octadecenoyl-CoA + 0.0001 (7Z)-tetradecenoyl-CoA + 0.0032 (7Z,10Z,13Z,16Z)-docosatetraenoyl-CoA + 0.0018 (7Z,10Z,13Z,16Z,19Z)-docosapentaenoyl-CoA + 0.0001 (8Z,11Z)-eicosadienoyl-CoA + 0.0001 (8Z,11Z,14Z,17Z)-eicosatetraenoyl-CoA + 0.0001 (9E)-octadecenoyl-CoA + 0.0001 (9E)-tetradecenoyl-CoA + 0.0001 (9Z,12Z,15Z,18Z)-tetracosatetraenoyl-CoA + 0.0001 (9Z,12Z,15Z,18Z,21Z)-tetracosapentaenoyl-CoA + 0.0001 10,13,16,19-docosatetraenoyl-CoA + 0.0001 10,13,16-docosatrienoyl-CoA + 0.0001 12,15,18,21-tetracosatetraenoyl-CoA + 0.0001 13,16,19-docosatrienoyl-CoA + 0.0001 5-tetradecenoyl-CoA + 0.0229 7-hexadecenoyl-CoA + 0.0001 9-eicosenoyl-CoA + 0.0001 9-heptadecenoyl-CoA + 0.0521 arachidonyl-CoA + 0.0217 cis-vaccenoyl-CoA + 0.0023 dihomo-gamma-linolenoyl-CoA + 0.0001 docosanoyl-CoA + 0.0001 eicosanoyl-CoA + 0.003 gamma-linolenoyl-CoA + 0.0001 heneicosanoyl-CoA + 0.0001 heptadecanoyl-CoA + 0.0001 hexacosanoyl-CoA + 0.0001 hexacosenoyl-CoA + 0.0001 lauroyl-CoA + 0.0119 linolenoyl-CoA + 0.281 linoleoyl-CoA + 0.0024 myristoyl-CoA + 0.0001 nonadecanoyl-CoA + 0.4226 oleoyl-CoA + 0.0001 palmitoleoyl-CoA + 0.12 palmitoyl-CoA + 0.0001 pentadecanoyl-CoA + 0.0384 stearoyl-CoA + 0.0001 tetracosanoyl-CoA + 0.0001 tricosanoyl-CoA + 0.0001 tridecanoyl-CoA → acyl-CoA-bile-PC pool  (cytosol)
   Evidence: PMID 3111757

12. HMR_0559
   0.0005 1-acylglycerol-3P-10,13,16,19-doco + 0.0005 1-acylglycerol-3P-10,13,16-docosa + 0.0005 1-acylglycerol-3P-10-heptade + 0.0005 1-acylglycerol-3P-11,14,17-eico + 0.0005 1-acylglycerol-3P-11,14-eicosa + 0.0005 1-acylglycerol-3P-11-docose + 0.0005 1-acylglycerol-3P-11-eico + 0.0005 1-acylglycerol-3P-12,15,18,21-tetra + 0.0005 1-acylglycerol-3P-13,16,19-doco + 0.0005 1-acylglycerol-3P-13,16-docosa + 0.0005 1-acylglycerol-3P-13-docose + 0.0005 1-acylglycerol-3P-13-eicose + 0.0005 1-acylglycerol-3P-13-octade + 0.0005 1-acylglycerol-3P-15-tetra + 0.0269 1-acylglycerol-3P-4,7,10,13,16,19-doco + 0.0124 1-acylglycerol-3P-4,7,10,13,16-docosa + 0.0043 1-acylglycerol-3P-5,8,11,14,17-eico + 0.0005 1-acylglycerol-3P-5,8,11-eico + 0.0005 1-acylglycerol-3P-5-tetrade + 0.0005 1-acylglycerol-3P-6,9,12,15,18,21-tetra + 0.0005 1-acylglycerol-3P-6,9,12,15,18-tetraco + 0.0027 1-acylglycerol-3P-6,9,12,15-octa + 0.0005 1-acylglycerol-3P-6,9-octa + 0.0101 1-acylglycerol-3P-7,10,13,16,19-docosa + 0.0031 1-acylglycerol-3P-7,10,13,16-docosa + 0.0053 1-acylglycerol-3P-7-hexade + 0.0005 1-acylglycerol-3P-7-octade + 0.0005 1-acylglycerol-3P-7-tetrade + 0.0179 1-acylglycerol-3P-8,11,14,17-eico + 0.0005 1-acylglycerol-3P-8,11-eico + 0.0005 1-acylglycerol-3P-9,12,15,18,21-tetra + 0.0005 1-acylglycerol-3P-9,12,15,18-tetraco + 0.0005 1-acylglycerol-3P-9-eicose + 0.0005 1-acylglycerol-3P-9-heptade + 0.0005 1-acylglycerol-3P-9-octade + 0.0005 1-acylglycerol-3P-9-tetrade + 0.2118 1-acylglycerol-3P-arach + 0.0266 1-acylglycerol-3P-cis-vac + 0.0228 1-acylglycerol-3P-dihomo-gamma + 0.0005 1-acylglycerol-3P-docosa + 0.0005 1-acylglycerol-3P-eico + 0.0012 1-acylglycerol-3P-gamma-lin + 0.0005 1-acylglycerol-3P-heneico + 0.0005 1-acylglycerol-3P-heptade + 0.0005 1-acylglycerol-3P-hexacosa + 0.0005 1-acylglycerol-3P-hexecose + 0.0005 1-acylglycerol-3P-laur + 0.0678 1-acylglycerol-3P-lin + 0.0019 1-acylglycerol-3P-linolen + 0.0056 1-acylglycerol-3P-myrist + 0.0005 1-acylglycerol-3P-nanode + 0.136 1-acylglycerol-3P-ol + 0.0678 1-acylglycerol-3P-palm + 0.0005 1-acylglycerol-3P-palmn + 0.0005 1-acylglycerol-3P-pentade + 0.3553 1-acylglycerol-3P-stea + 0.0005 1-acylglycerol-3P-tetraco + 0.0005 1-acylglycerol-3P-trico + 0.0005 1-acylglycerol-3P-tridec → 1-acylglycerol-3P-LD-PI pool  (cytosol)
   Evidence: PMID 16137927

13. HMR_0560
   0.002 1-acylglycerol-3P-10,13,16,19-doco + 0.002 1-acylglycerol-3P-10,13,16-docosa + 0.002 1-acylglycerol-3P-10-heptade + 0.002 1-acylglycerol-3P-11,14,17-eico + 0.002 1-acylglycerol-3P-11,14-eicosa + 0.002 1-acylglycerol-3P-11-docose + 0.002 1-acylglycerol-3P-11-eico + 0.002 1-acylglycerol-3P-12,15,18,21-tetra + 0.002 1-acylglycerol-3P-13,16,19-doco + 0.002 1-acylglycerol-3P-13,16-docosa + 0.002 1-acylglycerol-3P-13-docose + 0.002 1-acylglycerol-3P-13-eicose + 0.002 1-acylglycerol-3P-13-octade + 0.002 1-acylglycerol-3P-15-tetra + 0.003 1-acylglycerol-3P-4,7,10,13,16,19-doco + 0.002 1-acylglycerol-3P-4,7,10,13,16-docosa + 0.0068 1-acylglycerol-3P-5,8,11,14,17-eico + 0.002 1-acylglycerol-3P-5,8,11-eico + 0.002 1-acylglycerol-3P-5-tetrade + 0.002 1-acylglycerol-3P-6,9,12,15,18,21-tetra + 0.002 1-acylglycerol-3P-6,9,12,15,18-tetraco + 0.002 1-acylglycerol-3P-6,9,12,15-octa + 0.002 1-acylglycerol-3P-6,9-octa + 0.002 1-acylglycerol-3P-7,10,13,16,19-docosa + 0.002 1-acylglycerol-3P-7,10,13,16-docosa + 0.0358 1-acylglycerol-3P-7-hexade + 0.002 1-acylglycerol-3P-7-octade + 0.002 1-acylglycerol-3P-7-tetrade + 0.002 1-acylglycerol-3P-8,11,14,17-eico + 0.002 1-acylglycerol-3P-8,11-eico + 0.002 1-acylglycerol-3P-9,12,15,18,21-tetra + 0.002 1-acylglycerol-3P-9,12,15,18-tetraco + 0.002 1-acylglycerol-3P-9-eicose + 0.002 1-acylglycerol-3P-9-heptade + 0.002 1-acylglycerol-3P-9-octade + 0.002 1-acylglycerol-3P-9-tetrade + 0.0136 1-acylglycerol-3P-arach + 0.0453 1-acylglycerol-3P-cis-vac + 0.002 1-acylglycerol-3P-dihomo-gamma + 0.002 1-acylglycerol-3P-docosa + 0.002 1-acylglycerol-3P-eico + 0.002 1-acylglycerol-3P-gamma-lin + 0.002 1-acylglycerol-3P-heneico + 0.002 1-acylglycerol-3P-heptade + 0.002 1-acylglycerol-3P-hexacosa + 0.002 1-acylglycerol-3P-hexecose + 0.002 1-acylglycerol-3P-laur + 0.025 1-acylglycerol-3P-lin + 0.0075 1-acylglycerol-3P-linolen + 0.011 1-acylglycerol-3P-myrist + 0.002 1-acylglycerol-3P-nanode + 0.061 1-acylglycerol-3P-ol + 0.557 1-acylglycerol-3P-palm + 0.002 1-acylglycerol-3P-palmn + 0.002 1-acylglycerol-3P-pentade + 0.138 1-acylglycerol-3P-stea + 0.002 1-acylglycerol-3P-tetraco + 0.002 1-acylglycerol-3P-trico + 0.002 1-acylglycerol-3P-tridec → 1-acylglycerol-3P-LD-SM pool  (cytosol)
   Evidence: PMID 16137928

14. HMR_0561
   0.0001 1-acylglycerol-3P-10,13,16,19-doco + 0.0001 1-acylglycerol-3P-10,13,16-docosa + 0.0001 1-acylglycerol-3P-10-heptade + 0.0001 1-acylglycerol-3P-11,14,17-eico + 0.0001 1-acylglycerol-3P-11,14-eicosa + 0.0001 1-acylglycerol-3P-11-docose + 0.0001 1-acylglycerol-3P-11-eico + 0.0001 1-acylglycerol-3P-12,15,18,21-tetra + 0.0001 1-acylglycerol-3P-13,16,19-doco + 0.0001 1-acylglycerol-3P-13,16-docosa + 0.0001 1-acylglycerol-3P-13-docose + 0.0001 1-acylglycerol-3P-13-eicose + 0.0001 1-acylglycerol-3P-13-octade + 0.0001 1-acylglycerol-3P-15-tetra + 0.0081 1-acylglycerol-3P-4,7,10,13,16,19-doco + 0.0016 1-acylglycerol-3P-4,7,10,13,16-docosa + 0.0003 1-acylglycerol-3P-5,8,11,14,17-eico + 0.0001 1-acylglycerol-3P-5,8,11-eico + 0.0001 1-acylglycerol-3P-5-tetrade + 0.0001 1-acylglycerol-3P-6,9,12,15,18,21-tetra + 0.0001 1-acylglycerol-3P-6,9,12,15,18-tetraco + 0.0025 1-acylglycerol-3P-6,9,12,15-octa + 0.0001 1-acylglycerol-3P-6,9-octa + 0.0018 1-acylglycerol-3P-7,10,13,16,19-docosa + 0.0032 1-acylglycerol-3P-7,10,13,16-docosa + 0.0229 1-acylglycerol-3P-7-hexade + 0.0001 1-acylglycerol-3P-7-octade + 0.0001 1-acylglycerol-3P-7-tetrade + 0.0001 1-acylglycerol-3P-8,11,14,17-eico + 0.0001 1-acylglycerol-3P-8,11-eico + 0.0001 1-acylglycerol-3P-9,12,15,18,21-tetra + 0.0001 1-acylglycerol-3P-9,12,15,18-tetraco + 0.0001 1-acylglycerol-3P-9-eicose + 0.0001 1-acylglycerol-3P-9-heptade + 0.0001 1-acylglycerol-3P-9-octade + 0.0001 1-acylglycerol-3P-9-tetrade + 0.0521 1-acylglycerol-3P-arach + 0.0217 1-acylglycerol-3P-cis-vac + 0.0023 1-acylglycerol-3P-dihomo-gamma + 0.0001 1-acylglycerol-3P-docosa + 0.0001 1-acylglycerol-3P-eico + 0.003 1-acylglycerol-3P-gamma-lin + 0.0001 1-acylglycerol-3P-heneico + 0.0001 1-acylglycerol-3P-heptade + 0.0001 1-acylglycerol-3P-hexacosa + 0.0001 1-acylglycerol-3P-hexecose + 0.0001 1-acylglycerol-3P-laur + 0.281 1-acylglycerol-3P-lin + 0.0119 1-acylglycerol-3P-linolen + 0.0024 1-acylglycerol-3P-myrist + 0.0001 1-acylglycerol-3P-nanode + 0.4226 1-acylglycerol-3P-ol + 0.12 1-acylglycerol-3P-palm + 0.0001 1-acylglycerol-3P-palmn + 0.0001 1-acylglycerol-3P-pentade + 0.0384 1-acylglycerol-3P-stea + 0.0001 1-acylglycerol-3P-tetraco + 0.0001 1-acylglycerol-3P-trico + 0.0001 1-acylglycerol-3P-tridec → 1-acylglycerol-3P-bile-PC pool  (cytosol)
   Evidence: PMID 3111757

15. HMR_5238
   LDL remnant → 25 2-lysolecithin pool + apoB100 + 110 CDP-diacylglycerol-LD-PI pool + 425 PC-LD pool + 30 PE-LD pool + 160 SM pool  (lysosome)

16. HMR_5247
   chylomicron remnant [lysosome] → 2-lysolecithin pool [lysosome] + apoB48 [lysosome] + apoE [lysosome] + 2 cholesterol [lysosome] + 3 cholesterol-ester pool [lysosome] + PC-LD pool [lysosome] + PE-LD pool [lysosome] + PI pool [lysosome] + PS-LD pool [lysosome] + SM pool [cytosol] + 90 TAG-LD pool [lysosome]

17. HMR_10016
   0.0778 alanine + 0.0531 arginine + 0.0373 asparagine + 0.0547 aspartate + 0.014 cysteine + 0.0778 glutamate + 0.0442 glutamine + 0.0697 glycine + 0.0205 histidine + 0.0502 isoleucine + 0.095 leucine + 0.0716 lysine + 0.023 methionine + 0.0363 phenylalanine + 0.0499 proline + 0.0679 serine + 0.0526 threonine + 0.0096 tryptophan + 0.0274 tyrosine + 0.0674 valine → protein pool  (cytosol)

18. HMR_10018
   0.41 choline + CTP + 0.38 ethanolamine + 0.1 inositol + 0.11 serine + phosphatidate → CMP + PPi + phosphatidyl pool  (cytosol)

19. HMR_10020
   0.004256 (S)-dihydroorotate + 0.001372 2,3-bisphospho-D-glycerate + 0.002171 3-phospho-D-glycerate + 0.002548 3-phosphoserine + 0.000168 acetyl-CoA + 0.003295 ADP + 0.004615 AKG + 0.040409 alanine + 0.000243 AMP + 0.001476 arginine + 0.001245 asparagine + 0.086401 aspartate + 0.027057 ATP + 0.003381 citrate + 0.023369 CoA + 0.005194 CTP + 0.000486 cysteine + 0.000214 dCMP + 0.009415 DHAP + 0.008772 fructose-1,6-bisphosphate + 0.000562 fructose-6-phosphate + 0.002808 fumarate + 0.000816 GAP + 0.000174 GDP + 0.003908 glucose-6-phosphate + 0.36912 glutamate + 0.099753 glutamine + 0.021499 glycine + 0.000104 GMP + 0.017868 GSH + 0.000104 GSSG + 0.00392 GTP + 0.002374 histidine + 0.000185 isocitrate + 0.010185 isoleucine + 0.010185 leucine + 0.00293 lysine + 0.008043 malate + 0.0037 methionine + 0.002907 NAD+ + 0.000434 NADH + 0.000162 NADP+ + 0.000376 NADPH + 0.004864 phenylalanine + 0.010237 phenylpyruvate + 0.007133 proline + 0.034017 pyruvate + 0.000162 ribose-5-phosphate + 0.028134 serine + 0.038748 threonine + 0.001042 tryptophan + 0.005431 tyrosine + 0.00077 UDP + 0.00883 UDP-glucose + 0.000567 UDP-glucuronate + 0.051926 UDP-N-acetylglucosamine + 0.010208 UTP + 0.008761 valine → metabolite pool  (cytosol)

20. HMR_0556
   0.0005 1-acylglycerol-3P-10,13,16,19-doco + 0.0005 1-acylglycerol-3P-10,13,16-docosa + 0.0005 1-acylglycerol-3P-10-heptade + 0.0005 1-acylglycerol-3P-11,14,17-eico + 0.0005 1-acylglycerol-3P-11,14-eicosa + 0.0005 1-acylglycerol-3P-11-docose + 0.0005 1-acylglycerol-3P-11-eico + 0.0005 1-acylglycerol-3P-12,15,18,21-tetra + 0.0005 1-acylglycerol-3P-13,16,19-doco + 0.0005 1-acylglycerol-3P-13,16-docosa + 0.0005 1-acylglycerol-3P-13-docose + 0.0005 1-acylglycerol-3P-13-eicose + 0.0005 1-acylglycerol-3P-13-octade + 0.0005 1-acylglycerol-3P-15-tetra + 0.0252 1-acylglycerol-3P-4,7,10,13,16,19-doco + 0.0039 1-acylglycerol-3P-4,7,10,13,16-docosa + 0.0109 1-acylglycerol-3P-5,8,11,14,17-eico + 0.0005 1-acylglycerol-3P-5,8,11-eico + 0.0005 1-acylglycerol-3P-5-tetrade + 0.0005 1-acylglycerol-3P-6,9,12,15,18,21-tetra + 0.0005 1-acylglycerol-3P-6,9,12,15,18-tetraco + 0.0026 1-acylglycerol-3P-6,9,12,15-octa + 0.0005 1-acylglycerol-3P-6,9-octa + 0.0056 1-acylglycerol-3P-7,10,13,16,19-docosa + 0.0011 1-acylglycerol-3P-7,10,13,16-docosa + 0.0105 1-acylglycerol-3P-7-hexade + 0.0005 1-acylglycerol-3P-7-octade + 0.0005 1-acylglycerol-3P-7-tetrade + 0.0178 1-acylglycerol-3P-8,11,14,17-eico + 0.0005 1-acylglycerol-3P-8,11-eico + 0.0005 1-acylglycerol-3P-9,12,15,18,21-tetra + 0.0005 1-acylglycerol-3P-9,12,15,18-tetraco + 0.0005 1-acylglycerol-3P-9-eicose + 0.0005 1-acylglycerol-3P-9-heptade + 0.0005 1-acylglycerol-3P-9-octade + 0.0005 1-acylglycerol-3P-9-tetrade + 0.0709 1-acylglycerol-3P-arach + 0.0271 1-acylglycerol-3P-cis-vac + 0.0228 1-acylglycerol-3P-dihomo-gamma + 0.0005 1-acylglycerol-3P-docosa + 0.0005 1-acylglycerol-3P-eico + 0.0036 1-acylglycerol-3P-gamma-lin + 0.0005 1-acylglycerol-3P-heneico + 0.0005 1-acylglycerol-3P-heptade + 0.0005 1-acylglycerol-3P-hexacosa + 0.0005 1-acylglycerol-3P-hexecose + 0.0005 1-acylglycerol-3P-laur + 0.2479 1-acylglycerol-3P-lin + 0.0047 1-acylglycerol-3P-linolen + 0.0054 1-acylglycerol-3P-myrist + 0.0005 1-acylglycerol-3P-nanode + 0.1143 1-acylglycerol-3P-ol + 0.2781 1-acylglycerol-3P-palm + 0.0005 1-acylglycerol-3P-palmn + 0.0005 1-acylglycerol-3P-pentade + 0.1271 1-acylglycerol-3P-stea + 0.0005 1-acylglycerol-3P-tetraco + 0.0005 1-acylglycerol-3P-trico + 0.0005 1-acylglycerol-3P-tridec → 1-acylglycerol-3P-LD-PC pool  (cytosol)
   Evidence: PMID 16137924

21. HMR_0686
   fatty acid-LD-TG2 pool → 0.0001 (10Z)-heptadecenoic acid + 0.0001 (11Z,14Z)-eicosadienoic acid + 0.0001 (11Z,14Z,17Z)-eicosatrienoic acid + 0.0001 (13Z)-eicosenoic acid + 0.0001 (13Z)-octadecenoic acid + 0.0001 (13Z,16Z)-docosadienoic acid + 0.0016 (4Z,7Z,10Z,13Z,16Z)-DPA + 0.0001 (6Z,9Z)-octadecadienoic acid + 0.0001 (6Z,9Z,12Z,15Z,18Z)-TPA + 0.0001 (6Z,9Z,12Z,15Z,18Z,21Z)-THA + 0.0001 (7Z)-octadecenoic acid + 0.0001 (7Z)-tetradecenoic acid + 0.0001 (9E)-tetradecenoic acid + 0.0001 (9Z,12Z,15Z,18Z)-TTA + 0.0001 (9Z,12Z,15Z,18Z,21Z)-TPA + 0.0001 10,13,16,19-docosatetraenoic acid + 0.0001 10,13,16-docosatriynoic acid + 0.0001 12,15,18,21-tetracosatetraenoic acid + 0.0001 13,16,19-docosatrienoic acid + 0.0001 7-palmitoleic acid + 0.0001 8,11-eicosadienoic acid + 0.0001 9-eicosenoic acid + 0.0001 9-heptadecylenic acid + 0.0032 adrenic acid + 0.0521 arachidonate + 0.0001 behenic acid + 0.0001 cerotic acid + 0.0001 cis-cetoleic acid + 0.0001 cis-erucic acid + 0.0001 cis-gondoic acid + 0.0217 cis-vaccenic acid + 0.0081 DHA + 0.0023 dihomo-gamma-linolenate + 0.0018 DPA + 0.0001 eicosanoate + 0.0001 elaidate + 0.0003 EPA + 0.003 gamma-linolenate + 0.0001 henicosanoic acid + 0.0001 lauric acid + 0.0001 lignocerate + 0.281 linoleate + 0.0119 linolenate + 0.0001 margaric acid + 0.0001 mead acid + 0.0024 myristic acid + 0.0001 nervonic acid + 0.0001 nonadecylic acid + 0.4226 oleate + 0.0001 omega-3-arachidonic acid + 0.12 palmitate + 0.0229 palmitolate + 0.0001 pentadecylic acid + 0.0001 physeteric acid + 0.0384 stearate + 0.0025 stearidonic acid + 0.0001 tricosanoic acid + 0.0001 tridecylic acid + 0.0001 ximenic acid  (cytosol)
   Evidence: PMID 16137923

22. HMR_10019
   H2O + 3 palmitate + sn-glycerol-3-phosphate + 0.27 stearate → Pi + fatty acid pool  (cytosol)

Genes: MGLL, ABHD12, ABHD6, PLIN3, PLIN2, BSCL2, FITM2, PRKACA, PRKACB, PPP1CA, PPP1CC, PPP1CB

Subsystem: Pool reactions